Faecalibacterium_prausnitzii_SL3_3_fna_assembly_RAST_fbamodel_SEED_model (hzauzqy/Exogenous-Nutrients): Terpenoid backbone biosynthesis
Organism: Faecalibacterium prausnitzii
10 reactions and 6 genes.
The model file names no subsystems; reactions are grouped by the subsystem or pathway that their identifiers have in BiGG, VMH, KEGG or MetaCyc, so a group may be only a fragment of its pathway.

1. 1-Deoxy-D-xylulose-5-phosphate isomeroreductase, EC 1.1.1.267
   NADP + 2-C-methyl-D-erythritol4-phosphate <-> H+ + NADPH + 1-deoxy-D-xylulose5-phosphate  (cytosol_0)
   Genes: COBRAProtein281 [Faecalibacterium_prausnitzii_SL3_3.fna_assembly.RAST.CDS.2617]

2. 1-hydroxy-2-methyl-2-(E)-butenyl 4-diphosphate reductase (dmpp), EC 1.17.1.2
   H+ + NADH + 1-Hydroxy-2-methyl-2-butenyl 4-diphosphate -> H2O + NAD + DMAPP  (cytosol_0)
   Genes: COBRAProtein470 [Faecalibacterium_prausnitzii_SL3_3.fna_assembly.RAST.CDS.220]

3. Dimethylallyl-diphosphate:isopentenyl-diphosphate, EC 2.5.1.1
   Isopentenyldiphosphate + DMAPP -> PPi + H+ + Geranyldiphosphate  (cytosol_0)
   Genes: unknown gene

4. Geranyl-diphosphate:isopentenyl-diphosphate geranyltrans-transferase, EC 2.5.1.10
   Isopentenyldiphosphate + Geranyldiphosphate -> PPi + H+ + Farnesyldiphosphate  (cytosol_0)
   Genes: COBRAProtein612 [Faecalibacterium_prausnitzii_SL3_3.fna_assembly.RAST.CDS.3264]

5. (2E,6E)-farnesyl-diphosphate:isopentenyl-diphosphate farnesyltranstransferase (adding 4 isopentenyl units), EC 2.5.1.30
   4 Isopentenyldiphosphate + Farnesyldiphosphate -> 4 PPi + 4 H+ + all-trans-Heptaprenyl diphosphate  (cytosol_0)
   Genes: COBRAProtein309 [Faecalibacterium_prausnitzii_SL3_3.fna_assembly.RAST.CDS.2645]

6. isopentenyl-diphosphate:NAD(P)+ oxidoreductase, EC 1.17.1.2
   H+ + NADPH + 1-Hydroxy-2-methyl-2-butenyl 4-diphosphate -> H2O + NADP + Isopentenyldiphosphate  (cytosol_0)
   Genes: COBRAProtein470 [Faecalibacterium_prausnitzii_SL3_3.fna_assembly.RAST.CDS.220]

7. 2E 6E farnesyl diphosphate isopentenyl diphosphate cistransferase adding 8 isopentenyl units, EC 2.5.1.31
   7 Isopentenyldiphosphate + trans,trans,cis-Geranylgeranyl diphosphate -> 7 PPi + 7 H+ + Bactoprenyl diphosphate  (cytosol_0)
   Genes: unknown gene

8. CTP: 2-C-Methyl-D-erythritol 4-phosphate cytidylyltransferase, EC 2.7.7.60
   CTP + 2-C-methyl-D-erythritol4-phosphate -> PPi + 4--cytidine5-diphospho-2-C-methyl-D-erythritol  (cytosol_0)
   Genes: unknown gene

9. ATP 4 Cytidine 5 diphospho 2 C methyl D erythritol 2 phosphotransferase, EC 2.7.1.148
   ATP + 4--cytidine5-diphospho-2-C-methyl-D-erythritol -> H+ + ADP + 2-phospho-4--cytidine5-diphospho-2-C-methyl-D-erythritol  (cytosol_0)
   Genes: COBRAProtein375 [Faecalibacterium_prausnitzii_SL3_3.fna_assembly.RAST.CDS.373]

10. 2 Phospho 4 cytidine 5 diphospho 2 C methyl D erythritol CMP lyase cyclizing, EC 4.6.1.12
   2-phospho-4--cytidine5-diphospho-2-C-methyl-D-erythritol <-> CMP + 2-C-methyl-D-erythritol2-4-cyclodiphosphate  (cytosol_0)
   Genes: COBRAProtein342 [Faecalibacterium_prausnitzii_SL3_3.fna_assembly.RAST.CDS.2958]

Genes: COBRAProtein281, COBRAProtein342, COBRAProtein375, COBRAProtein470, COBRAProtein612, COBRAProtein309